One subsystem of SRR9274759.asm1 (Gibbons-Lab/2021_microbiome_course_data), a genome-scale metabolic model of an organism or community that the file does not name: 200 reactions and 75 genes (part 2 of 2).
The model file names no subsystems; reactions are grouped by the subsystem or pathway that their identifiers have in BiGG, VMH, KEGG or MetaCyc, so a group may be only a fragment of its pathway.

113. Phosphatidate transport via ABC system (n-C16:0, periplasm)
   ATP [cytosol] + H2O [cytosol] + 1,2-dihexadecanoyl-sn-glycerol 3-phosphate [cytosol] => ADP [cytosol] + H+ [cytosol] + 1,2-dihexadecanoyl-sn-glycerol 3-phosphate [periplasm] + Phosphate [cytosol]
   Genes: k141_142_83

114. Phosphatidate transport via ABC system (n-C16:1, periplasm)
   ATP [cytosol] + H2O [cytosol] + 1,2-dihexadec-9-enoyl-sn-glycerol 3-phosphate [cytosol] => ADP [cytosol] + H+ [cytosol] + 1,2-dihexadec-9-enoyl-sn-glycerol 3-phosphate [periplasm] + Phosphate [cytosol]
   Genes: k141_142_83

115. Phosphatidate transport via ABC system (n-C18:0, periplasm)
   ATP [cytosol] + H2O [cytosol] + 1,2-dioctadecanoyl-sn-glycerol 3-phosphate [cytosol] => ADP [cytosol] + H+ [cytosol] + 1,2-dioctadecanoyl-sn-glycerol 3-phosphate [periplasm] + Phosphate [cytosol]
   Genes: k141_142_83

116. Phosphatidate transport via ABC system (n-C18:1, periplasm)
   ATP [cytosol] + H2O [cytosol] + 1,2-dioctadec-11-enoyl-sn-glycerol 3-phosphate [cytosol] => ADP [cytosol] + H+ [cytosol] + 1,2-dioctadec-11-enoyl-sn-glycerol 3-phosphate [periplasm] + Phosphate [cytosol]
   Genes: k141_142_83

117. Phosphatidylethanolamine transport via ABC system (n-C12:0, periplasm)
   ATP [cytosol] + H2O [cytosol] + Phosphatidylethanolamine (didodecanoyl, n-C12:0) [cytosol] => ADP [cytosol] + H+ [cytosol] + Phosphatidylethanolamine (didodecanoyl, n-C12:0) [periplasm] + Phosphate [cytosol]
   Genes: k141_142_83

118. Phosphatidylethanolamine transport via ABC system (n-C14:0, periplasm)
   ATP [cytosol] + H2O [cytosol] + Phosphatidylethanolamine (ditetradecanoyl, n-C14:0) [cytosol] => ADP [cytosol] + H+ [cytosol] + Phosphatidylethanolamine (ditetradecanoyl, n-C14:0) [periplasm] + Phosphate [cytosol]
   Genes: k141_142_83

119. Phosphatidylethanolamine transport via ABC system (n-C14:1, periplasm)
   ATP [cytosol] + H2O [cytosol] + Phosphatidylethanolamine (ditetradec-7-enoyl, n-C14:1) [cytosol] => ADP [cytosol] + H+ [cytosol] + Phosphatidylethanolamine (ditetradec-7-enoyl, n-C14:1) [periplasm] + Phosphate [cytosol]
   Genes: k141_142_83

120. Phosphatidylethanolamine transport via ABC system (n-C16:0, periplasm)
   ATP [cytosol] + H2O [cytosol] + Phosphatidylethanolamine (dihexadecanoyl, n-C16:0) [cytosol] => ADP [cytosol] + H+ [cytosol] + Phosphatidylethanolamine (dihexadecanoyl, n-C16:0) [periplasm] + Phosphate [cytosol]
   Genes: k141_142_83

121. Phosphatidylethanolamine transport via ABC system (n-C16:1, periplasm)
   ATP [cytosol] + H2O [cytosol] + Phosphatidylethanolamine (dihexadec-9enoyl, n-C16:1) [cytosol] => ADP [cytosol] + H+ [cytosol] + Phosphatidylethanolamine (dihexadec-9enoyl, n-C16:1) [periplasm] + Phosphate [cytosol]
   Genes: k141_142_83

122. Phosphatidylethanolamine transport via ABC system (n-C18:0, periplasm)
   ATP [cytosol] + H2O [cytosol] + Phosphatidylethanolamine (dioctadecanoyl, n-C18:0) [cytosol] => ADP [cytosol] + H+ [cytosol] + Phosphatidylethanolamine (dioctadecanoyl, n-C18:0) [periplasm] + Phosphate [cytosol]
   Genes: k141_142_83

123. Phosphatidylethanolamine transport via ABC system (n-C18:1, periplasm)
   ATP [cytosol] + H2O [cytosol] + Phosphatidylethanolamine (dioctadec-11-enoyl, n-C18:1) [cytosol] => ADP [cytosol] + H+ [cytosol] + Phosphatidylethanolamine (dioctadec-11-enoyl, n-C18:1) [periplasm] + Phosphate [cytosol]
   Genes: k141_142_83

124. Phosphatidylglycerol transport via ABC system (n-C12:0, periplasm)
   ATP [cytosol] + H2O [cytosol] + Phosphatidylglycerol (didodecanoyl, n-C12:0) [cytosol] => ADP [cytosol] + H+ [cytosol] + Phosphatidylglycerol (didodecanoyl, n-C12:0) [periplasm] + Phosphate [cytosol]
   Genes: k141_142_83

125. Phosphatidylglycerol transport via ABC system (n-C14:0, periplasm)
   ATP [cytosol] + H2O [cytosol] + Phosphatidylglycerol (ditetradecanoyl, n-C14:0) [cytosol] => ADP [cytosol] + H+ [cytosol] + Phosphatidylglycerol (ditetradecanoyl, n-C14:0) [periplasm] + Phosphate [cytosol]
   Genes: k141_142_83

126. Phosphatidylglycerol transport via ABC system (n-C14:1, periplasm)
   ATP [cytosol] + H2O [cytosol] + Phosphatidylglycerol (ditetradec-7-enoyl, n-C14:1) [cytosol] => ADP [cytosol] + H+ [cytosol] + Phosphatidylglycerol (ditetradec-7-enoyl, n-C14:1) [periplasm] + Phosphate [cytosol]
   Genes: k141_142_83

127. Phosphatidylglycerol transport via ABC system (n-C16:0, periplasm)
   ATP [cytosol] + H2O [cytosol] + Phosphatidylglycerol (dihexadecanoyl, n-C16:0) [cytosol] => ADP [cytosol] + H+ [cytosol] + Phosphatidylglycerol (dihexadecanoyl, n-C16:0) [periplasm] + Phosphate [cytosol]
   Genes: k141_142_83

128. Phosphatidylglycerol transport via ABC system (n-C16:1, periplasm)
   ATP [cytosol] + H2O [cytosol] + Phosphatidylglycerol (dihexadec-9-enoyl, n-C16:1) [cytosol] => ADP [cytosol] + H+ [cytosol] + Phosphatidylglycerol (dihexadec-9-enoyl, n-C16:1) [periplasm] + Phosphate [cytosol]
   Genes: k141_142_83

129. Phosphatidylglycerol transport via ABC system (n-C18:0, periplasm)
   ATP [cytosol] + H2O [cytosol] + Phosphatidylglycerol (dioctadecanoyl, n-C18:0) [cytosol] => ADP [cytosol] + H+ [cytosol] + Phosphatidylglycerol (dioctadecanoyl, n-C18:0) [periplasm] + Phosphate [cytosol]
   Genes: k141_142_83

130. Phosphatidylglycerol transport via ABC system (n-C18:1, periplasm)
   ATP [cytosol] + H2O [cytosol] + Phosphatidylglycerol (dioctadec-11-enoyl, n-C18:1) [cytosol] => ADP [cytosol] + H+ [cytosol] + Phosphatidylglycerol (dioctadec-11-enoyl, n-C18:1) [periplasm] + Phosphate [cytosol]
   Genes: k141_142_83

131. Phosphatidylglycerophosphate transport via ABC system (n-C12:0, periplasm)
   ATP [cytosol] + H2O [cytosol] + Phosphatidylglycerophosphate (didodecanoyl, n-C12:0) [cytosol] => ADP [cytosol] + H+ [cytosol] + Phosphatidylglycerophosphate (didodecanoyl, n-C12:0) [periplasm] + Phosphate [cytosol]
   Genes: k141_142_83

132. Phosphatidylglycerophosphate transport via ABC system (n-C14:0, periplasm)
   ATP [cytosol] + H2O [cytosol] + Phosphatidylglycerophosphate (ditetradecanoyl, n-C14:0) [cytosol] => ADP [cytosol] + H+ [cytosol] + Phosphatidylglycerophosphate (ditetradecanoyl, n-C14:0) [periplasm] + Phosphate [cytosol]
   Genes: k141_142_83

133. Phosphatidylglycerophosphate transport via ABC system (n-C14:1, periplasm)
   ATP [cytosol] + H2O [cytosol] + Phosphatidylglycerophosphate (ditetradec-7-enoyl, n-C14:1) [cytosol] => ADP [cytosol] + H+ [cytosol] + Phosphatidylglycerophosphate (ditetradec-7-enoyl, n-C14:1) [periplasm] + Phosphate [cytosol]
   Genes: k141_142_83

134. Phosphatidylglycerophosphate transport via ABC system (n-C16:0, periplasm)
   ATP [cytosol] + H2O [cytosol] + Phosphatidylglycerophosphate (dihexadecanoyl, n-C16:0) [cytosol] => ADP [cytosol] + H+ [cytosol] + Phosphatidylglycerophosphate (dihexadecanoyl, n-C16:0) [periplasm] + Phosphate [cytosol]
   Genes: k141_142_83

135. Phosphatidylglycerophosphate transport via ABC system (n-C16:1, periplasm)
   ATP [cytosol] + H2O [cytosol] + Phosphatidylglycerophosphate (dihexadec-9-enoyl, n-C16:1) [cytosol] => ADP [cytosol] + H+ [cytosol] + Phosphatidylglycerophosphate (dihexadec-9-enoyl, n-C16:1) [periplasm] + Phosphate [cytosol]
   Genes: k141_142_83

136. Phosphatidylglycerophosphate transport via ABC system (n-C18:0, periplasm)
   ATP [cytosol] + H2O [cytosol] + Phosphatidylglycerophosphate (dioctadecanoyl, n-C18:0) [cytosol] => ADP [cytosol] + H+ [cytosol] + Phosphatidylglycerophosphate (dioctadecanoyl, n-C18:0) [periplasm] + Phosphate [cytosol]
   Genes: k141_142_83

137. Phosphatidylglycerophosphate transport via ABC system (n-C18:1, periplasm)
   ATP [cytosol] + H2O [cytosol] + Phosphatidylglycerophosphate (dioctadec-11-enoyl, n-C18:1) [cytosol] => ADP [cytosol] + H+ [cytosol] + Phosphatidylglycerophosphate (dioctadec-11-enoyl, n-C18:1) [periplasm] + Phosphate [cytosol]
   Genes: k141_142_83

138. Phosphate transport in via three Na+ symporter (periplasm)
   3 Sodium [periplasm] + Phosphate [periplasm] => 3 Sodium [cytosol] + Phosphate [cytosol]
   Genes: k141_83_17

139. Inorganic diphosphatase (one proton translocation) (periplasm), EC 3.6.1.1
   H2O [cytosol] + Diphosphate [cytosol] => H+ [periplasm] + 2 Phosphate [cytosol]
   Genes: k141_132_58

140. H+/Propionate symporter (periplasm)
   H+ [periplasm] + Propionate (n-C3:0) [periplasm] => H+ [cytosol] + Propionate (n-C3:0) [cytosol]

141. Propanol transport in via proton symport (periplasm)
   H+ [periplasm] + 1-Propanol [periplasm] => H+ [cytosol] + 1-Propanol [cytosol]

142. L-Prolinylglycine (Pro-Gly) transport via ABC system (periplasm)
   ATP [cytosol] + H2O [cytosol] + L-Prolinylglycine [periplasm] => ADP [cytosol] + H+ [cytosol] + Phosphate [cytosol] + L-Prolinylglycine [cytosol]

143. L-proline transport via ABC system (periplasm)
   ATP [cytosol] + H2O [cytosol] + L-Proline [periplasm] => ADP [cytosol] + H+ [cytosol] + Phosphate [cytosol] + L-Proline [cytosol]
   Genes: k141_134_30 or k141_141_40 or (k141_141_40 and k141_141_41)

144. Putrescine transport via ABC system (periplasm), EC 3.6.3.31
   ATP [cytosol] + H2O [cytosol] + Putrescine [periplasm] => ADP [cytosol] + H+ [cytosol] + Phosphate [cytosol] + Putrescine [cytosol]
   Genes: k141_176_19 or (k141_176_17 and k141_176_19) or (k141_176_17 and k141_2_5) or (k141_176_17 and k141_176_18 and k141_176_19) or (k141_176_17 and k141_176_18 and k141_2_5)

145. Putrescine transport in via proton symport
   H+ [periplasm] + Putrescine [periplasm] => H+ [cytosol] + Putrescine [cytosol]
   Genes: k141_38_50

146. Pyruvate transport via sodium symport
   Sodium [periplasm] + Pyruvate [periplasm] => Sodium [cytosol] + Pyruvate [cytosol]

147. P methyltoluene passive diffusion
   P-methyltoluene [periplasm] => P-methyltoluene [cytosol]

148. R 3 Hydroxy acid transport diffusion C50   periplasm
   3 Hydroxypentanoic acid [periplasm] <=> 3 Hydroxypentanoic acid [cytosol]

149. D-ribose transport via ABC system (periplasm), EC 3.6.3.17
   ATP [cytosol] + H2O [cytosol] + D-Ribose [periplasm] => ADP [cytosol] + H+ [cytosol] + Phosphate [cytosol] + D-Ribose [cytosol]
   Genes: k141_190_40 or k141_51_42 or k141_86_28 or (k141_51_42 and k141_86_28)

150. L-rhamnose transport via proton symport (periplasm)
   H+ [periplasm] + L-Rhamnose [periplasm] => H+ [cytosol] + L-Rhamnose [cytosol]
   Genes: k141_147_7

151. Salmochelin S4 transport via ABC system periplasm
   ATP [cytosol] + H2O [cytosol] + Salmochelin-S4 [cytosol] => ADP [cytosol] + H+ [cytosol] + Phosphate [cytosol] + Salmochelin-S4 [periplasm]
   Genes: k141_142_83

152. Sulfite transport via ABC system (periplasm)
   ATP [cytosol] + H2O [cytosol] + Sulfite [periplasm] => ADP [cytosol] + H+ [cytosol] + Phosphate [cytosol] + Sulfite [cytosol]
   Genes: k141_134_30 or (k141_134_30 and k141_176_17)

153. Sulfate transport via sodium symport
   Sodium [periplasm] + Sulfate [periplasm] => Sodium [cytosol] + Sulfate [cytosol]
   Genes: k141_153_19

154. Spermidine transport via ABC system (periplasm), EC 3.6.3.31
   ATP [cytosol] + H2O [cytosol] + Spermidine [periplasm] => ADP [cytosol] + H+ [cytosol] + Phosphate [cytosol] + Spermidine [cytosol]
   Genes: k141_176_19 or (k141_176_17 and k141_176_19) or (k141_176_17 and k141_176_18 and k141_176_19)

155. D-tartrate transport via proton symport (3 H) (periplasm)
   3 H+ [periplasm] + D-tartrate [periplasm] => 3 H+ [cytosol] + D-tartrate [cytosol]
   Genes: k141_8_24

156. Taurine transport via ABC system (periplasm), EC 3.6.3.36
   ATP [cytosol] + H2O [cytosol] + Taurine [periplasm] => ADP [cytosol] + H+ [cytosol] + Phosphate [cytosol] + Taurine [cytosol]
   Genes: k141_177_6

157. Thymidine transport in via proton symport (periplasm)
   H+ [periplasm] + Thymidine [periplasm] => H+ [cytosol] + Thymidine [cytosol]
   Genes: k141_177_23

158. L-threonine transport via ABC system (periplasm)
   ATP [cytosol] + H2O [cytosol] + L-Threonine [periplasm] => ADP [cytosol] + H+ [cytosol] + Phosphate [cytosol] + L-Threonine [cytosol]
   Genes: k141_134_28 or (k141_134_28 and k141_86_28)

159. Trinitrotoluene transport via diffusion  periplasm to cytosol  irreversible
   2 4 6 Trinitrotoluene [periplasm] => 2 4 6 Trinitrotoluene [cytosol]

160. Tetracycline transport
   H+ [periplasm] + Tetracycline [periplasm] => H+ [cytosol] + Tetracycline [cytosol]

161. Uric acid transporter
   H+ [periplasm] + Urate [periplasm] => H+ [cytosol] + Urate [cytosol]
   Genes: k141_70_21

162. Uracil transport in via proton symport (periplasm)
   H+ [periplasm] + Uracil [periplasm] => H+ [cytosol] + Uracil [cytosol]
   Genes: k141_70_21

163. Uridine transport in via proton symport (periplasm)
   H+ [periplasm] + Uridine [periplasm] => H+ [cytosol] + Uridine [cytosol]
   Genes: k141_177_23

164. L-valine transport via ABC system (periplasm)
   ATP [cytosol] + H2O [cytosol] + L-Valine [periplasm] => ADP [cytosol] + H+ [cytosol] + Phosphate [cytosol] + L-Valine [cytosol]
   Genes: k141_126_66 or k141_134_28 or k141_134_30 or (k141_134_28 and k141_171_55) or (k141_134_28 and k141_86_28)

165. Xanthine transport in via proton symport (periplasm)
   H+ [periplasm] + Xanthine [periplasm] => H+ [cytosol] + Xanthine [cytosol]
   Genes: k141_70_21

166. Xanthosine transport via proton symport (periplasm)
   H+ [periplasm] + Xanthosine [periplasm] => H+ [cytosol] + Xanthosine [cytosol]
   Genes: k141_177_23

167. D-xylose transport via ABC system (periplasm)
   ATP [cytosol] + H2O [cytosol] + D-Xylose [periplasm] => ADP [cytosol] + H+ [cytosol] + Phosphate [cytosol] + D-Xylose [cytosol]
   Genes: k141_8_28

168. D-xylose transport in via proton symport (periplasm)
   H+ [periplasm] + D-Xylose [periplasm] => H+ [cytosol] + D-Xylose [cytosol]
   Genes: k141_110_47 or k141_122_8

169. Autoinducer-2 ABC transporter
   ATP [cytosol] + H2O [cytosol] + (2R,4S)-2-methyl-2,3,3,4-tetrahydroxytetrahydrofuran [periplasm] => ADP [cytosol] + H+ [cytosol] + (2R,4S)-2-methyl-2,3,3,4-tetrahydroxytetrahydrofuran [cytosol] + Phosphate [cytosol]
   Genes: k141_86_28

170. Quorum signal AI-2 exporter
   (2R,4S)-2-methyl-2,3,3,4-tetrahydroxytetrahydrofuran [cytosol] => (2R,4S)-2-methyl-2,3,3,4-tetrahydroxytetrahydrofuran [periplasm]

171. L-arabinose transport via ABC system (periplasm), EC 3.6.3.17
   L-Arabinose [periplasm] + ATP [cytosol] + H2O [cytosol] => ADP [cytosol] + L-Arabinose [cytosol] + H+ [cytosol] + Phosphate [cytosol]
   Genes: k141_171_55

172. L-arabinose transport via proton antiport (periplasm)
   L-Arabinose [cytosol] + H+ [periplasm] => L-Arabinose [periplasm] + H+ [cytosol]

173. L-arabinose transport via proton symport (periplasm)
   L-Arabinose [periplasm] + H+ [periplasm] => L-Arabinose [cytosol] + H+ [cytosol]
   Genes: k141_110_47

174. L-arginine transport via ABC system (periplasm), EC 3.6.3.21
   L-Arginine [periplasm] + ATP [cytosol] + H2O [cytosol] => ADP [cytosol] + L-Arginine [cytosol] + H+ [cytosol] + Phosphate [cytosol]
   Genes: k141_134_30 or k141_177_27 or k141_49_12

175. L-arginine transport out via proton antiport (cytoplasm to periplasm)
   L-Arginine [cytosol] + H+ [periplasm] => L-Arginine [periplasm] + H+ [cytosol]

176. Lysine/Cadaverine antiporter (periplasm)
   1,5-Diaminopentane [cytosol] + H+ [periplasm] + L-Lysine [periplasm] => 1,5-Diaminopentane [periplasm] + H+ [cytosol] + L-Lysine [cytosol]

177. L-lysine transport out via proton antiport (cytoplasm to periplasm)
   H+ [periplasm] + L-Lysine [cytosol] => H+ [cytosol] + L-Lysine [periplasm]
   Genes: k141_151_29

178. L-lysine transport via ABC system (periplasm), EC 3.6.3.21
   ATP [cytosol] + H2O [cytosol] + L-Lysine [periplasm] => ADP [cytosol] + H+ [cytosol] + L-Lysine [cytosol] + Phosphate [cytosol]
   Genes: k141_138_26 or k141_177_27 or k141_2_5 or k141_49_12

179. Cadmium (Cd+2) transport out via proton antiport (periplasm)
   Cadmium [cytosol] + H+ [periplasm] + Potassium [periplasm] => Cadmium [periplasm] + H+ [cytosol] + Potassium [cytosol]
   Genes: k141_126_62 or (k141_126_62 and k141_126_63) or (k141_126_62 and k141_142_64) or (k141_126_62 and k141_126_63 and k141_142_64)

180. Ammonium transport out via K+ antiport (periplasm)
   Potassium [cytosol] + Ammonium [periplasm] => Potassium [periplasm] + Ammonium [cytosol]
   Genes: k141_171_21

181. Cobalt transport out via proton antiporter (periplasm)
   Co2+ [cytosol] + H+ [periplasm] + Potassium [periplasm] => Co2+ [periplasm] + H+ [cytosol] + Potassium [cytosol]
   Genes: k141_126_62 or (k141_126_62 and k141_126_63) or (k141_126_62 and k141_142_64) or (k141_126_62 and k141_126_63 and k141_142_64)

182. Iron(II) transport out via antiport (periplasm)
   Fe2+ [cytosol] + H+ [periplasm] + Potassium [periplasm] => Fe2+ [periplasm] + H+ [cytosol] + Potassium [cytosol]
   Genes: k141_126_62 or (k141_126_62 and k141_126_63) or (k141_126_62 and k141_142_64) or (k141_126_62 and k141_126_63 and k141_142_64)

183. Iron (II) transport via ABC system (GTP) (periplasm)
   Fe2+ [periplasm] + GTP [cytosol] + H2O [cytosol] => Fe2+ [cytosol] + GDP [cytosol] + H+ [cytosol] + Phosphate [cytosol]
   Genes: k141_183_1

184. H+/K+ gastric/non-gastric P-ATPase and ABC ATPase (periplasm), EC 3.6.3.10, 3.6.3.12
   ATP [cytosol] + H2O [cytosol] + Potassium [periplasm] => ADP [cytosol] + H+ [periplasm] + Potassium [cytosol] + Phosphate [cytosol]
   Genes: k141_141_35 and k141_141_36

185. Nickel transport out via antiport (periplasm)
   H+ [periplasm] + Potassium [periplasm] + Nickel [cytosol] => H+ [cytosol] + Potassium [cytosol] + Nickel [periplasm]
   Genes: k141_126_62 or (k141_126_62 and k141_126_63) or (k141_126_62 and k141_142_64) or (k141_126_62 and k141_126_63 and k141_142_64)

186. Zinc transport out via antiport (periplasm)
   H+ [periplasm] + Potassium [periplasm] + Zinc [cytosol] => H+ [cytosol] + Potassium [cytosol] + Zinc [periplasm]
   Genes: k141_126_62 or (k141_126_62 and k141_126_63) or (k141_126_62 and k141_142_64) or (k141_126_62 and k141_126_63 and k141_142_64)

187. Chromate transport via ABC system (periplasm)
   ATP [cytosol] + Chromate [periplasm] + H2O [cytosol] => ADP [cytosol] + Chromate [cytosol] + H+ [cytosol] + Phosphate [cytosol]
   Genes: k141_134_30 or (k141_134_30 and k141_176_17)

188. Chromate transport out via proton antiport (cytoplasm to periplasm)
   Chromate [cytosol] + H+ [periplasm] => Chromate [periplasm] + H+ [cytosol]
   Genes: k141_3_36

189. L-cysteine export via ABC system (cytoplasm to periplasm), EC 3.6.3.21
   ATP [cytosol] + L-Cysteine [cytosol] + H2O [cytosol] => ADP [cytosol] + L-Cysteine [periplasm] + H+ [cytosol] + Phosphate [cytosol]
   Genes: k141_162_7 or k141_91_62 or k141_91_64 or (k141_142_83 and k141_86_14) or (k141_173_50 and k141_91_64)

190. L-cysteine uptake via ABC system (periplasm), EC 3.6.3.21
   ATP [cytosol] + L-Cysteine [periplasm] + H2O [cytosol] => ADP [cytosol] + L-Cysteine [cytosol] + H+ [cytosol] + Phosphate [cytosol]
   Genes: k141_114_43 or k141_134_30

191. D-arabinose transport via proton symport (periplasm)
   D Arabinose [periplasm] + H+ [periplasm] => D Arabinose [cytosol] + H+ [cytosol]
   Genes: k141_110_47

192. D-arabinose transport via proton antiport (periplasm)
   D Arabinose [cytosol] + H+ [periplasm] => D Arabinose [periplasm] + H+ [cytosol]

193. Glycine betaine transport via ABC system (periplasm)
   ATP [cytosol] + Glycine betaine [periplasm] + H2O [cytosol] => ADP [cytosol] + Glycine betaine [cytosol] + H+ [cytosol] + Phosphate [cytosol]
   Genes: k141_141_40 or (k141_141_40 and k141_141_41) or (k141_141_40 and k141_141_41 and k141_141_42)

194. Glycine betaine transport via proton antiport (periplasm)
   Glycine betaine [cytosol] + H+ [periplasm] => Glycine betaine [periplasm] + H+ [cytosol]

195. Glycine transport in via sodium symport (periplasm)
   Glycine [periplasm] + Sodium [periplasm] => Glycine [cytosol] + Sodium [cytosol]
   Genes: k141_126_9

196. Glycine transport via facillitated diffusion
   Glycine [cytosol] <=> Glycine [periplasm]

197. Manganese transport in via permease (no H+)
   Manganese [cytosol] => Manganese [periplasm]
   Genes: k141_81_8

198. Manganese (Mn+2) transport in via proton symport (periplasm)
   H+ [periplasm] + Manganese [periplasm] => H+ [cytosol] + Manganese [cytosol]
   Genes: k141_142_48 or k141_8_70

199. Protoheme transport via ABC system  periplasm to cytosol
   ATP [cytosol] + H2O [cytosol] + Protoheme [periplasm] => ADP [cytosol] + H+ [cytosol] + Protoheme [cytosol] + Phosphate [cytosol]
   Genes: k141_115_85 and k141_8_64

200. Protoheme transport via ABC system (periplasm), EC 3.6.3.41
   ATP [cytosol] + H2O [cytosol] + Protoheme [cytosol] => ADP [cytosol] + H+ [cytosol] + Protoheme [periplasm] + Phosphate [cytosol]
   Genes: k141_162_7 or k141_77_13

Subsystem: Transport, Inner Membrane